One subsystem of KBase model GCF_000013145.1, a genome-scale metabolic model of Ehrlichia chaffeensis str. Arkansas: 5 reactions and 3 genes.
The model file names no subsystems; reactions are grouped by the subsystem or pathway that their identifiers have in BiGG, VMH, KEGG or MetaCyc, so a group may be only a fragment of its pathway.

1. 5,10-methylenetetrahydrofolate:NADP+ oxidoreductase, EC 1.5.1.5
   NADP + 5-10-Methylenetetrahydrofolate <-> NADPH + 5-10-Methenyltetrahydrofolate  (cytosol)
   Genes: ECH_RS01315

2. 5,10-Methenyltetrahydrofolate 5-hydrolase(decyclizing), EC 3.5.4.9
   H2O + 5-10-Methenyltetrahydrofolate <-> H+ + 10-Formyltetrahydrofolate  (cytosol)
   Genes: ECH_RS01315

3. 5-Formyltetrahydrofolate cyclo-ligase (ADP-forming), EC 6.3.3.2
   ATP + 5-Formyltetrahydrofolate -> ADP + Phosphate + 5-10-Methenyltetrahydrofolate  (cytosol)
   Genes: ECH_RS02260

4. 5,6,7,8-Tetrahydrofolate:NADP+ oxidoreductase, EC 1.5.1.3
   NADP + Tetrahydrofolate <-> NADPH + H+ + Dihydrofolate  (cytosol)
   Genes: ECH_RS00815

5. Dihydrofolate:NADP+ oxidoreductase, EC 1.5.1.3
   NADP + Dihydrofolate <-> NADPH + H+ + Folate  (cytosol)
   Genes: ECH_RS00815

Subsystem: One carbon pool by folate